Butanoate metabolism in Enterococcus faecalis Pan7
Subsystem of AGORA2 Enterococcus faecalis Pan7, a genome-scale metabolic model of Enterococcus faecalis Pan7, version 2.01. It holds 3 reactions and 2 genes.

1. acetolactate decarboxylase, EC 4.1.1.5
   (S)-2-Acetolactate + proton -> (R)-Acetoin + Carbon dioxide  (cytosol)
   Genes: UMQ_RS09560
   MetaNetX MNXR79588

2. acetoin dehydrogenase complex, EC 2.3.1.190
   (R)-Acetoin + Coenzyme A + Nicotinamide adenine dinucleotide <-> Acetaldehyde + Acetyl-CoA + proton + Nicotinamide adenine dinucleotide - reduced  (cytosol)
   MetaNetX MNXR9077

3. Butyrate kinase, reversible, EC 2.7.2.7
   ATP + Butyrate <-> ADP + Butanoyl phosphate  (cytosol)
   Genes: UMQ_RS11480
   MetaNetX MNXR6040

Genes: UMQ_RS09560, UMQ_RS11480